Valine, leucine and isoleucine degradation in Escherichia coli 83972
Subsystem of Escherichia_16 (cgj-tang/MAMBO_MCMC_run), a genome-scale metabolic model of Escherichia coli 83972. It holds 9 reactions and 8 genes.
The model file names no subsystems; reactions are grouped by the subsystem or pathway that their identifiers have in BiGG, VMH, KEGG or MetaCyc, so a group may be only a fragment of its pathway.

1. (2S,3S)-3-hydroxy-2-methylbutanoyl-CoA:NAD+ oxidoreductase, EC 1.1.1.178, 1.1.1.35
   NAD + 2-methyl-3-hydroxy-butyryl-CoA ⇌ NADH + H+ + 2-Methylacetoacetyl-CoA  (cytosol_0)
   Genes: (unknown gene and ((fig|525281.3.peg.4813) or (fig|525281.3.peg.4149))) or ((fig|525281.3.peg.4813) or (fig|525281.3.peg.4149))

2. acetyl CoA propanoyl CoA 2 C acetyltransferase, EC 2.3.1.16, 2.3.1.9
   Acetyl-CoA + Propionyl-CoA ⇌ CoA + 2-Methylacetoacetyl-CoA  (cytosol_0)
   Genes: (fig|525281.3.peg.4150) or (fig|525281.3.peg.4814)

3. L-Isoleucine:2-oxoglutarate aminotransferase, EC 2.6.1.42
   2-Oxoglutarate + L-Isoleucine ⇌ L-Glutamate + 3MOP  (cytosol_0)
   Genes: fig|525281.3.peg.4908

4. L-Valine:2-oxoglutarate aminotransferase, EC 2.6.1.42, 2.6.1.6
   2-Oxoglutarate + L-Valine ⇌ L-Glutamate + 3-Methyl-2-oxobutanoate  (cytosol_0)
   Genes: fig|525281.3.peg.4908

5. L-Leucine:2-oxoglutarate aminotransferase, EC 2.6.1.42, 2.6.1.6, 2.6.1.67
   2-Oxoglutarate + L-Leucine ⇌ L-Glutamate + 4MOP  (cytosol_0)
   Genes: fig|525281.3.peg.4908

6. (S)-3-Hydroxyisobutyryl-CoA hydro-lyase, EC 4.2.1.17
   H2O + Methacrylyl-CoA ⇌ (S)-3-Hydroxyisobutyryl-CoA  (cytosol_0)
   Genes: (fig|525281.3.peg.4149) or (fig|525281.3.peg.4813)

7. (2S,3S)-3-Hydroxy-2-methylbutanoyl-CoA hydro-liase, EC 4.2.1.17
   2-methyl-3-hydroxy-butyryl-CoA ⇌ H2O + Tiglyl-CoA  (cytosol_0)
   Genes: (fig|525281.3.peg.4149) or (fig|525281.3.peg.4813)

8. Methylmalonyl CoA CoA carbonylmutase, EC 5.4.99.2
   L-methylmalonyl-CoA ⇌ Succinyl-CoA  (cytosol_0)
   Genes: (fig|525281.3.peg.4657) or (fig|525281.3.peg.4656)

9. (2S)-alpha-Leucine 2,3-aminomutase, EC 5.4.3.7
   L-Leucine ⇌ L-beta-Leucine  (cytosol_0)
   Genes: fig|525281.3.peg.4076